Glycerolipid metabolism in Microbacterium paraoxydans DSM 15019
Subsystem of EMBL GEMs Microbacterium paraoxydans DSM 15019, a genome-scale metabolic model of Microbacterium paraoxydans DSM 15019. It holds 3 reactions and 5 genes.
The model file names no subsystems; reactions are grouped by the subsystem or pathway that their identifiers have in BiGG, VMH, KEGG or MetaCyc, so a group may be only a fragment of its pathway.

1. Alcohol dehydrogenase  glycerol  NADP, EC 1.1.1.72
   D-Glyceraldehyde + H+ + Nicotinamide adenine dinucleotide phosphate - reduced → Glycerol + Nicotinamide adenine dinucleotide phosphate  (cytosol)
   Genes: AC5LWX_RS07095 or WP_060921922.1

2. Dihydroxyacetone kinase, EC 2.7.1.29
   ATP + Dihydroxyacetone → ADP + Dihydroxyacetone phosphate + H+  (cytosol)
   Genes: AC5LWX_RS08010

3. D-Glyceraldehyde dehydrogenase, EC 1.2.1.3
   D-Glyceraldehyde + H2O + Nicotinamide adenine dinucleotide → (R)-Glycerate + 2 H+ + Nicotinamide adenine dinucleotide - reduced  (cytosol)
   Genes: hpaE or WP_060922067.1